AGORA2 Salmonella enterica subsp enterica serovar Newport str CVM 35202, a genome-scale metabolic model of Salmonella enterica subsp enterica serovar Newport str CVM 35202: subsystems with one or two reactions

Chlorocyclohexane and chlorobenzene degradation
- 2-Chloro-cis,cis-muconate + H+ ⇌ Hydrochloric Acid + trans-4-Carboxymethylenebut-2-en-4-olide in the cytosol. 2-chloro-2,5-dihydro-5-oxofuran-2-acetate lyase (decyclizing), encoded by WP_001129708.1.
- 2-Chloro-2,5-dihydro-5-oxofuran-2-acetate ⇌ 3-Chloro-cis,cis-muconate + H+ in the cytosol. (2R)-2-chloro-2,5-dihydro-5-oxofuran-2-acetate lyase (ring-opening), encoded by WP_001129708.1.

Toluene degradation
- (Hydroxymethylphenyl)succinyl-CoA + NAD+ ⇌ Benzoylsuccinyl-CoA + H+ + NADH in the cytosol. (3S)-3-Hydroxyacyl-CoA:NAD+ oxidoreductase, encoded by SEEN202_RS30590 or SEEN202_RS38815.
- 4-Methylmuconolactone ⇌ 3-Methylmuconolactone in the cytosol. 4-Carboxymethyl-4-methylbut-2-en-1,4-olide methylmutase, encoded by WP_000098736.1.

Carbon fixation pathways in prokaryotes
- 3-hydroxypropanoyl-CoA(4-) ⇌ H2O + acryloyl-CoA(4-) in the cytosol. 3-Hydroxypropionyl-CoA hydro-lyase, encoded by (SEEN202_RS38815 or SEEN202_RS30590) or (SEEN202_RS43935 or WP_001069113.1).

alpha-Linolenic acid metabolism
- 8-[(1R,2R)-3-Oxo-2-{(Z)-pent-2-enyl}cyclopentyl]octanoate + NADP+ ⇌ 9(S),13(S)-12-Oxo-PDA + H+ + NADPH in the cytosol. 8-[(1R,2R)-3-oxo-2-{(Z)-pent-2-enyl}cyclopentyl]octanoate:NADP+ 4-oxidoreductase, encoded by WP_000814345.1.

Glycine, serine and threonine metabolism
- 2-Aminobut-2-enoate + H2O ⇌ 2-Oxobutanoate + Ammonium in the cytosol. 2-Aminobut-2-enoate aminohydrolase (spontaneous), encoded by SEEN202_RS27280.

Phosphonate and phosphinate metabolism
- (2-Aminoethyl)phosphonate + Pyruvate → L-alanine + Phosphonoacetaldehyde in the cytosol. 2 aminoethylphosphonate pyruvate transaminase (EC 2.6.1.37), encoded by SEEN202_RS46605.

Atrazine degradation
- Biuret + H2O ⇌ Allophanate + Ammonium in the cytosol. biuret amidohydrolase, encoded by WP_000114994.1 or SEEN202_RS33775.
- Biuret + H2O + H+ ⇌ CO2 + Ammonium + Urea in the cytosol. Biuret amidohydrolase, encoded by WP_000114994.1 or SEEN202_RS33775.

Transport, extracellular
- Benzamide [extracellular space] ⇌ Benzamide [periplasm]. Benzamide diffusion extracellular to periplasm, no gene assigned.

Benzoate degradation
- cis-1,2-dihydroxycyclohexa-3,5-diene-1-carboxylate + NAD+ → Catechol + CO2 + H+ + NADH in the cytosol. 1,2-dihydrodihydroxybenzoate dehydrogenase (EC 1.3.1.25), encoded by WP_001112175.1.
- 4-Carboxy-2-hydroxymuconate semialdehyde + H2O ⇌ 4-Carboxy-2-oxo-4-pentenoate + Formate + H+ in the cytosol. 4-Carboxy-2-hydroxymuconate semialdehyde Hydrolase, encoded by SEEN202_RS40525.

C5-branched dibasic acid metabolism
- (3S)-Citryl-CoA ⇌ Acetyl-CoA + H+ + Oxaloacetate in the cytosol. (3S)-citryl-CoA oxaloacetate-lyase (acetyl-CoA-forming), encoded by SEEN202_RS35690 or WP_000478653.1.

Oxidative phosphorylation
- 2 Ferrocytochrome C + Hydrogen peroxide + 2 H+ → 2 Ferricytochrome c + 2 H2O in the cytosol. Cytochrome c peroxidase (EC 1.11.1.5), encoded by WP_000724476.1.
- H2O + Diphosphate → H+ + 2 phosphate in the cytosol. Inorganic Diphosphatase (EC 3.6.1.1), encoded by (SEEN202_RS37400 or WP_000055079.1) or WP_001231950.1.

Biosynthesis of siderophore group nonribosomal peptides
- H2O + Isochorismate → 2,3-Dihydro-2,3-dihydroxybenzoate + Pyruvate in the cytosol. isochorismatase (EC 3.3.2.1), encoded by SEEN202_RS47365 or WP_001007166.1.
- 2,3-Dihydro-2,3-dihydroxybenzoate + NAD+ ⇌ 2,3-Dihydroxybenzoate + H+ + NADH in the cytosol. 2,3-dihydro-2,3-dihydroxybenzoate dehydrogenase (EC 1.3.1.28), encoded by SEEN202_RS47370.

Nicotine degradation
- 2,6-Dihydroxypseudooxynicotine + H2O ⇌ 2,6-Dihydroxypyridine + 4-Methylaminobutyrate + H+ in the cytosol. 2,6-dihydroxypseudooxynicotine hydrolase, encoded by SEEN202_RS40525.
- 2,3-Dimethylmalate ⇌ Propionate + Pyruvate in the cytosol. 2,3-Dimethylmalate pyruvate-lyase, encoded by WP_000640013.1.

tRNA Charging
- L-Glutamyl-tRNA(Glu) + H+ + NADPH → L-Glutamate 1-semialdehyde + NADP+ + tRNA (Glu) in the cytosol. glutamyl-tRNA reductase (EC 1.2.1.70), encoded by WP_000173208.1 or SEEN202_RS30380.
- ATP + L-glutamate + tRNA (Glu) → AMP + L-Glutamyl-tRNA(Glu) + Diphosphate in the cytosol. Glutamyl-tRNA synthetase (EC 6.1.1.17), encoded by SEEN202_RS38615.

Inorganic ion metabolism
- Mercury + NADP+ ⇌ H+ + Hg2+ + NADPH in the cytosol. Hg:NADP+ oxidoreductase, encoded by SEEN202_RS40400.

Xylene degradation
- 2-Hydroxy-6-oxo-7-methylocta-2,4-dienoate + H2O ⇌ H+ + Isobutyrate, 2-Methylpropanoate + 2-Oxopent-4-enoate in the cytosol. 2-Hydroxy-6-oxo-7-methylocta-2,4-dienoate acylhydrolase, encoded by SEEN202_RS40525.
- Acetate + H+ + 2-Oxopent-4-enoate ⇌ 2-Hydroxy-6-oxo-hept-2,4-dienoate + H2O in the cytosol. 2-hydroxymuconic semi-aldehyde (m-xylene), encoded by SEEN202_RS40525.

Arachidonic acid metabolism
- 5(S)-HPETE(1-) + 2 Reduced glutathione → 5(S)-HETE + Oxidized glutathione + H2O in the cytosol. Glutathione Peroxidase (EC 1.11.1.9), encoded by SEEN202_RS35000 or WP_001181565.1.

Histone phosphorylation
- Protein serine ⇌ [Protein]-D-serine in the cytosol. [Protein]-L-serine epimerase, encoded by SEEN202_RS26295 or WP_000201804.1.
- ATP + Protein histidine → ADP + H+ + Protein N-pros-phosphohistidine in the cytosol. ATP:protein-L-histidine N(pi)-phosphotransferase, encoded by SEEN202_RS39075 or WP_000095689.1 or SEEN202_RS33190 or WP_000120657.1.

Limonene and pinene degradation
- cis-2-Methyl-5-isopropylhexa-2,5-dienal + H2O + NAD+ ⇌ cis-2-Methyl-5-isopropylhexa-2,5-dienoic acid + 2 H+ + NADH in the cytosol. cis-2-Methyl-5-isopropylhexa-2,5-dienal dehydrogenase, encoded by SEEN202_RS45175 or WP_000799940.1 or WP_001289138.1.
- H2O + NAD+ + trans-2-Methyl-5-isopropylhexa-2,5-dienal ⇌ 2 H+ + NADH + trans-2-Methyl-5-isopropylhexa-2,5-dienoic acid in the cytosol. trans-2-Methyl-5-isopropylhexa-2,5-dienal dehydrogenase, encoded by WP_000799940.1 or SEEN202_RS45175 or WP_001289138.1.

Alkaloid synthesis
- N-methylputrescinium(2+) + O2 → 1-methylpyrrolinium + Hydrogen peroxide + Ammonium in the cytosol. N-Methylputrescine:Oxygen Oxidoreductase (Deaminating) (EC 1.4.3.6), encoded by WP_001094307.1.

Naphthalene degradation
- 2-Methylnaphthalene + Fumarate → Naphthyl-2-methyl-succinic acid in the cytosol. Spore photoproduct lyase (EC 4.1.99.-), encoded by WP_001076978.1.
- Naphthyl-2-methyl-succinic acid + Succinyl-CoA ⇌ Naphthyl-2-methyl-succinyl-CoA + Succinate in the cytosol. Acetyl-CoA:acetoacetyl-CoA transferase, alpha subunit (EC 2.8.3.8) (EC 2.8.3.-), encoded by SEEN202_RS34920 and SEEN202_RS34920.

D-Arginine and D-ornithine metabolism
- Ornithine ⇌ D-ornithinium(1+) in the cytosol. Ornithine racemase, encoded by SEEN202_RS38815 or SEEN202_RS30590.

Oxalate metabolism
- ATP + CoA + H+ + oxalate(2-) ⇌ AMP + oxalyl-CoA + Diphosphate in the cytosol. Oxalate:CoA ligase (AMP-forming) (EC 6.2.1.8), encoded by SEEN202_RS40495 or WP_000153649.1.

Cyanoamino acid metabolism
- (Z)-Phenylacetaldehyde oxime ⇌ Benzyl cyanide + H2O in the cytosol. (Z)-phenylacetaldehyde-oxime hydro-lyase, encoded by SEEN202_RS34645 or WP_000197898.1 or SEEN202_RS44555.

Aminophosphonate metabolism
- H2O + Phosphonoacetaldehyde → Acetaldehyde + phosphate in the cytosol. phosphonoacetaldehyde hydrolase (EC 3.11.1.1), encoded by WP_001532879.1 or SEEN202_RS46610.

CoA catabolism
- H2O + pantetheine → cysteaminium + (R)-Pantothenate in the cytosol. (R)-Pantetheine Amidohydrolase (EC 3.5.1.92), encoded by SEEN202_RS35155 or WP_000368462.1.
- N-[(R)-pantothenoyl]-L-cysteinate + ATP ⇌ N-((R)-4-Phosphopantothenoyl)-L-cysteine + ADP + H+ in the cytosol. ATP:Pantothenate 4-Phosphotransferase (EC 2.7.1.33), encoded by SEEN202_RS34300.

Lipoate metabolism
- ATP + Lipoate ⇌ lipoyl-AMP(1-) + Diphosphate in the cytosol. RE1944 (EC 2.3.1.65), encoded by SEEN202_RS38210 or SEEN202_RS38215.

Phosphatidylinositol phosphate metabolism
- H2O + 1-phosphatidyl-1D-myo-inositol 3-phosphate(3-) ⇌ 1-phosphatidyl-1D-myo-inositol(1-) + phosphate in the cytosol. RE3270C, encoded by WP_000106856.1.

Carbon fixation in photosynthetic organisms
- H2O + Sedoheptulose 1,7-bisphosphate → phosphate + Sedoheptulose 7-phosphate in the cytosol. Sedoheptulose 1,7-bisphosphate 1-phosphohydrolase, encoded by SEEN202_RS40295.

Isoquinoline alkaloid biosynthesis
- S-Adenosyl-L-methionine + Phospholipid olefinic fatty acid ⇌ S-Adenosyl-L-homocysteine + H+ + Phospholipid methylene fatty acid in the cytosol. S-Adenosyl-L-methionine:unsaturated-phospholipid methyltransferase, encoded by SEEN202_RS30645.

Bile acid synthesis
- NAD+ + 5beta-cholestane-3alpha,7alpha,26-triol ⇌ H+ + NADH + 3alpha,7alpha-dihydroxy-5beta-cholestan-26-al in the cytosol. Alcohol Dehydrogenase Bile Acid Biosynthesis, encoded by SEEN202_RS31560 or SEEN202_RS32435 or WP_000152557.1 or SEEN202_RS37650 or WP_000864928.1.